One subsystem of 382_genome (pavan-kumar-s/community_modelling), a genome-scale metabolic model of an organism or community that the file does not name: 3 reactions and 2 genes.

1. ATP:D-fructose 6-phosphotransferase, EC 2.7.1.4
   ATP + D-Fructose -> H+ + ADP + D-fructose-6-phosphate  (cytosol)
   Genes: NODE_1_3699446_3700351 or NODE_1_2378048_2377167

2. ATP:D-fructose 6-phosphotransferase, EC 2.7.1.4
   ATP + D-Fructose -> H+ + ADP + 6-O-phosphonato-beta-D-fructofuranose  (cytosol)
   Genes: NODE_1_3699446_3700351 or NODE_1_2378048_2377167

3. ATP:D-fructose 6-phosphotransferase, EC 2.7.1.4
   ATP + FRUCTOSE -> H+ + ADP + 6-O-phosphonato-beta-D-fructofuranose  (cytosol)
   Genes: NODE_1_3699446_3700351 or NODE_1_2378048_2377167

Subsystem: sucrose degradation VII (sucrose 3-dehydrogenase)